A KEGG organism pathway
Organism: Leisingera sp. NJS201 (Prokaryotes > Bacteria > Alphaproteobacteria > Leisingera)
Genes are placed on KEGG's reference pathway by orthology. The organism may not use every step.

## Reactions
* L-Tryptophan => L-Formylkynurenine. L-Tryptophan + Oxygen <=> L-Formylkynurenine (R00678, EC 1.13.11.11). Catalysed by tryptophan 2,3-dioxygenase: kynA (ETW23_06610).
* L-Formylkynurenine => L-Kynurenine. L-Formylkynurenine + H2O <=> Formate + L-Kynurenine (R01959, EC 3.5.1.9). Catalysed by arylformamidase: ETW23_01995.
* 5-Hydroxy-L-tryptophan => Serotonin. 5-Hydroxy-L-tryptophan <=> Serotonin + CO2 (R02701, EC 4.1.1.28). Catalysed by aromatic-L-amino-acid/L-tryptophan decarboxylase: ETW23_00040, ETW23_12250.
* L-Tryptophan => Tryptamine. L-Tryptophan <=> Tryptamine + CO2 (R00685, EC 4.1.1.105, 4.1.1.28). Catalysed by aromatic-L-amino-acid/L-tryptophan decarboxylase: ETW23_00040, ETW23_12250.
* Indole-3-acetaldehyde => Indole-3-acetate. Indole-3-acetaldehyde + NAD+ + H2O <=> Indole-3-acetate + NADH + H+ (R02678, EC 1.2.1.3). Catalysed by aldehyde dehydrogenase (NAD+): ETW23_19150, ETW23_19200, ETW23_21270, ETW23_22675, ETW23_15515, ETW23_22590.
* (Indol-3-yl)acetamide => Indole-3-acetate. (Indol-3-yl)acetamide + H2O <=> Indole-3-acetate + Ammonia (R03096, EC 3.5.1.4). Catalysed by amidase: ETW23_06125.
* 3-Indoleacetonitrile => (Indol-3-yl)acetamide. (Indol-3-yl)acetamide <=> 3-Indoleacetonitrile + H2O (R04020, EC 4.2.1.84). Catalysed by nitrile hydratase subunit alpha: nthA (ETW23_13065); nitrile hydratase subunit beta: nthB (ETW23_13060).
* Formylanthranilate => Anthranilate. Formylanthranilate + H2O <=> Formate + Anthranilate (R00988, EC 3.5.1.9). Catalysed by arylformamidase: ETW23_01995.
* 2-Oxoadipate => Glutaryl-CoA. 2-Oxoadipate + CoA + NAD+ <=> Glutaryl-CoA + CO2 + NADH + H+ (R01933, EC 1.2.1.-). Catalysed by dihydrolipoyl dehydrogenase: lpdA (ETW23_10225), lpdA (ETW23_16145); 2-oxoglutarate dehydrogenase E2 component (dihydrolipoamide succinyltransferase): odhB (ETW23_16125).
* Glutaryl-CoA => Crotonoyl-CoA. Glutaryl-CoA + Electron-transferring flavoprotein <=> Crotonoyl-CoA + Reduced electron-transferring flavoprotein + CO2 (R02488, EC 1.3.8.6). Catalysed by glutaryl-CoA dehydrogenase: ETW23_09575.
* Crotonoyl-CoA => (S)-3-Hydroxybutanoyl-CoA. (S)-3-Hydroxybutanoyl-CoA <=> Crotonoyl-CoA + H2O (R03026, EC 4.2.1.17). Catalysed by 3-hydroxyacyl-CoA dehydrogenase / enoyl-CoA hydratase / 3-hydroxybutyryl-CoA epimerase: ETW23_08110.
* (S)-3-Hydroxybutanoyl-CoA => Acetoacetyl-CoA. (S)-3-Hydroxybutanoyl-CoA + NAD+ <=> Acetoacetyl-CoA + NADH + H+ (R01975, EC 1.1.1.35). Catalysed by 3-hydroxyacyl-CoA dehydrogenase / enoyl-CoA hydratase / 3-hydroxybutyryl-CoA epimerase: ETW23_08110.
* Acetoacetyl-CoA => Acetyl-CoA. 2 Acetyl-CoA <=> CoA + Acetoacetyl-CoA (R00238, EC 2.3.1.9). Catalysed by acetyl-CoA C-acetyltransferase: ETW23_19315, ETW23_21095, ETW23_08120, ETW23_15100, ETW23_16220.
* 5-Hydroxy-N-formylkynurenine => 5-Hydroxykynurenine. 5-Hydroxy-N-formylkynurenine + H2O <=> 5-Hydroxykynurenine + Formate (R04911, EC 3.5.1.9). Catalysed by arylformamidase: ETW23_01995.
* 5-Hydroxykynurenine => 5-Hydroxykynurenamine. 5-Hydroxykynurenamine + CO2 <=> 5-Hydroxykynurenine (R04909, EC 4.1.1.28). Catalysed by aromatic-L-amino-acid/L-tryptophan decarboxylase: ETW23_00040, ETW23_12250.
* 5-Hydroxyindoleacetaldehyde => 5-Hydroxyindoleacetate. 5-Hydroxyindoleacetaldehyde + NAD+ + H2O <=> 5-Hydroxyindoleacetate + H+ + NADH (R04903, EC 1.2.1.3). Catalysed by aldehyde dehydrogenase (NAD+): ETW23_19150, ETW23_19200, ETW23_21270, ETW23_22675, ETW23_15515, ETW23_22590.

This pathway is Tryptophan metabolism - Leisingera sp. NJS201.
KEGG pathway lev00380
Class: Metabolism > Amino acid metabolism
